Butanoate metabolism in Spirochaeta thermophila (strain ATCC 700085 / DSM 6578 / Z-1203)
Subsystem of Path2Models BMID000000142131, a genome-scale metabolic model of Spirochaeta thermophila (strain ATCC 700085 / DSM 6578 / Z-1203). It holds 5 reactions and 9 genes.
The model assigns no subsystems; reactions are grouped by the KEGG pathway of their KEGG reaction, so a group may be only a fragment of its pathway. Arrows are two-way because the pipeline did not curate directions.

1. Succinate-semialdehyde:NAD+ oxidoreductase (MNXR4909_i), EC 1.2.1.16, 1.2.1.24
   2 H(+) + NADH(2-) + succinate(2-) <=> 4-oxobutanoate + H2O + NAD(+)  (intracellular)
   Genes: Spith_1545

2. Succinate-semialdehyde:NADP+ oxidoreductase (MNXR4910_i), EC 1.2.1.16, 1.2.1.79
   2 H(+) + succinate(2-) + NADPH <=> 4-oxobutanoate + H2O + NADP(+)  (intracellular)
   Genes: Spith_1545

3. pyruvate:pyruvate acetaldehydetransferase (decarboxylating) (MNXR392_i), EC 2.2.1.6, 4.1.3.18
   H(+) + 2 pyruvate <=> CO(2) + 2-acetyllactate  (intracellular)
   Genes: Spith_1789 or Spith_1790

4. pyruvate:ferredoxin 2-oxidoreductase (CoA-acetylating) (MNXR56605_i), EC 1.2.7.-, 1.2.7.1
   H(+) + CO(2) + reduced ferredoxin + acetyl-CoA(4-) <=> CoA + oxidized ferredoxin + pyruvate  (intracellular)
   Genes: Spith_0736 or Spith_1347 or Spith_2008 or Spith_2009 or Spith_2010 or Spith_1722

5. Acetyl-CoA:formate C-acetyltransferase (MNXR4175_i), EC 1.97.1.4, 2.3.1.54
   CoA + pyruvate <=> acetyl-CoA(4-) + formate  (intracellular)
   Genes: Spith_0736 or Spith_1347 or Spith_2008 or Spith_2009 or Spith_2010